One subsystem of wMC1 (hongzhonglu/digital_cell_course), a genome-scale metabolic model of Saccharomyces cerevisiae S288C: 3162 reactions and 378 genes (part 16 of 19).
The model file names no subsystems; reactions are grouped by the subsystem or pathway that their identifiers have in BiGG, VMH, KEGG or MetaCyc, so a group may be only a fragment of its pathway.

- 2-isopropylmalate [cytoplasm] => 2-isopropylmalate [mitochondrion]. 2-isopropylmalate transport, no gene assigned.
- 2-isopropylmalate [mitochondrion] => 2-isopropylmalate [cytoplasm]. 2-isopropylmalate transport (reversible), no gene assigned.
- 2-methylbutanal [cytoplasm] => 2-methylbutanal [extracellular]. 2-methylbutanal transport, no gene assigned.
- 2-methylbutanal [extracellular] => 2-methylbutanal [cytoplasm]. 2-methylbutanal transport (reversible), no gene assigned.
- 2-methylbutanal [cytoplasm] => 2-methylbutanal [mitochondrion]. 2-methylbutanal transport, no gene assigned.
- 2-methylbutanal [mitochondrion] => 2-methylbutanal [cytoplasm]. 2-methylbutanal transport (reversible), no gene assigned.
- isobutyraldehyde [cytoplasm] => isobutyraldehyde [extracellular]. 2-methylpropanal transport, no gene assigned.
- isobutyraldehyde [extracellular] => isobutyraldehyde [cytoplasm]. 2-methylpropanal transport (reversible), no gene assigned.
- isobutyraldehyde [cytoplasm] => isobutyraldehyde [mitochondrion]. 2-methylpropanal transport, no gene assigned.
- isobutyraldehyde [mitochondrion] => isobutyraldehyde [cytoplasm]. 2-methylpropanal transport (reversible), no gene assigned.
- 2-oxobutanoate [cytoplasm] => 2-oxobutanoate [mitochondrion]. 2-oxobutanoate transporter, no gene assigned.
- 2-oxobutanoate [mitochondrion] => 2-oxobutanoate [cytoplasm]. 2-oxobutanoate transporter (reversible), no gene assigned.
- (2S)-2-isopropyl-3-oxosuccinate [cytoplasm] => (2S)-2-isopropyl-3-oxosuccinate [mitochondrion]. 3-carboxy-4-methyl-2-oxopentanoate transport, no gene assigned.
- (2S)-2-isopropyl-3-oxosuccinate [mitochondrion] => (2S)-2-isopropyl-3-oxosuccinate [cytoplasm]. 3-carboxy-4-methyl-2-oxopentanoate transport (reversible), no gene assigned.
- (S)-3-methyl-2-oxopentanoate [cytoplasm] => (S)-3-methyl-2-oxopentanoate [mitochondrion]. 3-methyl-2-oxopentanoate transport, no gene assigned.
- (S)-3-methyl-2-oxopentanoate [mitochondrion] => (S)-3-methyl-2-oxopentanoate [cytoplasm]. 3-methyl-2-oxopentanoate transport (reversible), no gene assigned.
- (S)-3-methyl-2-oxopentanoate [cytoplasm] => (S)-3-methyl-2-oxopentanoate [extracellular]. 3-methyl-oxopentanoate trasport (reversible), no gene assigned.
- (S)-3-methyl-2-oxopentanoate [extracellular] => (S)-3-methyl-2-oxopentanoate [cytoplasm]. 3-methyl-oxopentanoate trasport, no gene assigned.
- 3-methylbutanal [cytoplasm] => 3-methylbutanal [extracellular]. 3-methylbutanal transport, no gene assigned.
- 3-methylbutanal [extracellular] => 3-methylbutanal [cytoplasm]. 3-methylbutanal transport (reversible), no gene assigned.
- 3-methylbutanal [cytoplasm] => 3-methylbutanal [mitochondrion]. 3-methylbutanal transport, no gene assigned.
- 3-methylbutanal [mitochondrion] => 3-methylbutanal [cytoplasm]. 3-methylbutanal transport (reversible), no gene assigned.
- 3-hexaprenyl-4-hydroxybenzoic acid [cytoplasm] => 3-hexaprenyl-4-hydroxybenzoic acid [mitochondrion]. 3-octaprenyl-4-hydroxybenzoate transport, no gene assigned.
- 3-hexaprenyl-4-hydroxybenzoic acid [mitochondrion] => 3-hexaprenyl-4-hydroxybenzoic acid [cytoplasm]. 3-octaprenyl-4-hydroxybenzoate transport (reversible), no gene assigned.
- 4-aminobenzoate [cytoplasm] => 4-aminobenzoate [extracellular]. 4-aminobenzoate transport, no gene assigned.
- 4-aminobenzoate [extracellular] => 4-aminobenzoate [cytoplasm]. 4-aminobenzoate transport (reversible), no gene assigned.
- 4-aminobenzoate [cytoplasm] => 4-aminobenzoate [mitochondrion]. 4-aminobenzoate transport, no gene assigned.
- 4-aminobenzoate [mitochondrion] => 4-aminobenzoate [cytoplasm]. 4-aminobenzoate transport (reversible), no gene assigned.
- 4-hydroxy-2-oxoglutarate [cytoplasm] => 4-hydroxy-2-oxoglutarate [mitochondrion]. 4-hydroxy-2-oxoglutarate transport, no gene assigned.
- 4-hydroxy-2-oxoglutarate [mitochondrion] => 4-hydroxy-2-oxoglutarate [cytoplasm]. 4-hydroxy-2-oxoglutarate transport (reversible), no gene assigned.
- 4-hydroxy-2-oxoglutarate [cytoplasm] => 4-hydroxy-2-oxoglutarate [peroxisome]. 4-hydroxy-2-oxoglutarate transport, no gene assigned.
- 4-hydroxy-2-oxoglutarate [peroxisome] => 4-hydroxy-2-oxoglutarate [cytoplasm]. 4-hydroxy-2-oxoglutarate transport (reversible), no gene assigned.
- 4-hydroxybenzoate [cytoplasm] => 4-hydroxybenzoate [mitochondrion]. 4-hydroxybenzoate transport, no gene assigned.
- 4-hydroxybenzoate [mitochondrion] => 4-hydroxybenzoate [cytoplasm]. 4-hydroxybenzoate transport (reversible), no gene assigned.
- 7,8-diaminononanoate [extracellular] => 7,8-diaminononanoate [cytoplasm]. 7,8-diaminononanoate transport, no gene assigned.
- 7,8-diaminononanoate [cytoplasm] => 7,8-diaminononanoate [extracellular]. 7,8-diaminononanoate transport (reversible), no gene assigned.
- acetaldehyde [mitochondrion] => acetaldehyde [cytoplasm]. acetaldehyde transport, no gene assigned.
- acetaldehyde [cytoplasm] => acetaldehyde [mitochondrion]. acetaldehyde transport (reversible), no gene assigned.
- acetaldehyde [cytoplasm] => acetaldehyde [extracellular]. acetaldehyde transport (reversible), no gene assigned.
- acetaldehyde [extracellular] => acetaldehyde [cytoplasm]. acetaldehyde transport, no gene assigned.
- acetyl-CoA [cytoplasm] => acetyl-CoA [nucleus]. acetyl-CoA transport, no gene assigned.
- acetyl-CoA [nucleus] => acetyl-CoA [cytoplasm]. acetyl-CoA transport (reversible), no gene assigned.
- bicarbonate [cytoplasm] => bicarbonate [nucleus]. bicarbonate transport, no gene assigned.
- bicarbonate [nucleus] => bicarbonate [cytoplasm]. bicarbonate transport (reversible), no gene assigned.
- CDP [cytoplasm] => CDP [nucleus]. CDP transport, no gene assigned.
- CDP [nucleus] => CDP [cytoplasm]. CDP transport (reversible), no gene assigned.
- CDP [cytoplasm] => CDP [endoplasmic reticulum membrane]. CDP transport, cytoplasm-ER membrane, no gene assigned.
- CDP [endoplasmic reticulum membrane] => CDP [cytoplasm]. CDP transport, cytoplasm-ER membrane (reversible), no gene assigned.
- D-arabinose [extracellular] => D-arabinose [cytoplasm]. D-arabinose transport, no gene assigned.
- D-arabinose [cytoplasm] => D-arabinose [extracellular]. D-arabinose transport (reversible), no gene assigned.
- D-erythrose 4-phosphate [cytoplasm] => D-erythrose 4-phosphate [mitochondrion]. D-erythrose 4-phosphate transport, no gene assigned.
- D-erythrose 4-phosphate [mitochondrion] => D-erythrose 4-phosphate [cytoplasm]. D-erythrose 4-phosphate transport (reversible), no gene assigned.
- alpha-D-glucosamine 6-phosphate [extracellular] => alpha-D-glucosamine 6-phosphate [cytoplasm]. D-glucosamine 6-phosphate uniport, no gene assigned.
- alpha-D-glucosamine 6-phosphate [cytoplasm] => alpha-D-glucosamine 6-phosphate [extracellular]. D-glucosamine 6-phosphate uniport (reversible), no gene assigned.
- D-glucitol [extracellular] => D-glucitol [cytoplasm]. D-sorbitol transport, no gene assigned.
- D-glucitol [cytoplasm] => D-glucitol [extracellular]. D-sorbitol transport (reversible), no gene assigned.
- D-xylose [extracellular] => D-xylose [cytoplasm]. D-xylose transport, no gene assigned.
- D-xylose [cytoplasm] => D-xylose [extracellular]. D-xylose transport (reversible), no gene assigned.
- deamido-NAD(+) [cytoplasm] => deamido-NAD(+) [nucleus]. deamino-NAD+ diffusion, no gene assigned.
- deamido-NAD(+) [nucleus] => deamido-NAD(+) [cytoplasm]. deamino-NAD+ diffusion (reversible), no gene assigned.
- 7,8-dihydroneopterin [cytoplasm] => 7,8-dihydroneopterin [mitochondrion]. dhnpt transport, no gene assigned.
- 7,8-dihydroneopterin [mitochondrion] => 7,8-dihydroneopterin [cytoplasm]. dhnpt transport (reversible), no gene assigned.
- dihydrofolic acid [cytoplasm] => dihydrofolic acid [mitochondrion]. dihydrofolate transport, no gene assigned.
- dihydrofolic acid [mitochondrion] => dihydrofolic acid [cytoplasm]. dihydrofolate transport (reversible), no gene assigned.
- 7,8-dihydropteroate [cytoplasm] => 7,8-dihydropteroate [mitochondrion]. dihydropteroate transport, no gene assigned.
- 7,8-dihydropteroate [mitochondrion] => 7,8-dihydropteroate [cytoplasm]. dihydropteroate transport (reversible), no gene assigned.
- dihydroxyacetone phosphate [mitochondrion] => dihydroxyacetone phosphate [cytoplasm]. dihydroxyacetone phosphate transport, no gene assigned.
- dihydroxyacetone phosphate [cytoplasm] => dihydroxyacetone phosphate [endoplasmic reticulum membrane]. dihydroxyacetone phosphate transport, cytoplasm-ER membrane, no gene assigned.
- dihydroxyacetone phosphate [endoplasmic reticulum membrane] => dihydroxyacetone phosphate [cytoplasm]. dihydroxyacetone phosphate transport, cytoplasm-ER membrane (reversible), no gene assigned.
- dihydroxyacetone phosphate [cytoplasm] => dihydroxyacetone phosphate [lipid particle]. dihydroxyacetone phosphate transport, cytoplasm-lipid particle, no gene assigned.
- dihydroxyacetone phosphate [lipid particle] => dihydroxyacetone phosphate [cytoplasm]. dihydroxyacetone phosphate transport, cytoplasm-lipid particle (reversible), no gene assigned.
- dihydroxyacetone phosphate [cytoplasm] => dihydroxyacetone phosphate [mitochondrion]. dihydroxyacetone phosphate transport (reversible), no gene assigned.
- dTTP [extracellular] => dTTP [cytoplasm]. dTTP uniport, no gene assigned.
- dTTP [cytoplasm] => dTTP [extracellular]. dTTP uniport (reversible), no gene assigned.
- dUDP [cytoplasm] => dUDP [nucleus]. dUDP diffusion, no gene assigned.
- dUDP [nucleus] => dUDP [cytoplasm]. dUDP diffusion (reversible), no gene assigned.
- dUMP [cytoplasm] => dUMP [nucleus]. dUMP transport, no gene assigned.
- dUMP [nucleus] => dUMP [cytoplasm]. dUMP transport (reversible), no gene assigned.
- ergosta-5,7,22,24(28)-tetraen-3beta-ol [cytoplasm] => ergosta-5,7,22,24(28)-tetraen-3beta-ol [endoplasmic reticulum]. ergosta-5,6,22,24,(28)-tetraen-3beta-ol transport, no gene assigned.
- ergosta-5,7,22,24(28)-tetraen-3beta-ol [endoplasmic reticulum] => ergosta-5,7,22,24(28)-tetraen-3beta-ol [cytoplasm]. ergosta-5,6,22,24,(28)-tetraen-3beta-ol transport (reversible), no gene assigned.
- ergosta-5,7,22,24(28)-tetraen-3beta-ol [cytoplasm] => ergosta-5,7,22,24(28)-tetraen-3beta-ol [extracellular]. ergosta-5,7,22,24(28)-tetraen-3beta-ol transport (reversible), no gene assigned.
- ergosta-5,7,22,24(28)-tetraen-3beta-ol [extracellular] => ergosta-5,7,22,24(28)-tetraen-3beta-ol [cytoplasm]. ergosta-5,7,22,24(28)-tetraen-3beta-ol transport, no gene assigned.
- farnesyl diphosphate [cytoplasm] => farnesyl diphosphate [mitochondrion]. farnesyl diphosphate transport, no gene assigned.
- farnesyl diphosphate [mitochondrion] => farnesyl diphosphate [cytoplasm]. farnesyl diphosphate transport (reversible), no gene assigned.
- decanoate [cytoplasm] => decanoate [peroxisome]. fatty acid transport, no gene assigned.
- decanoate [peroxisome] => decanoate [cytoplasm]. fatty acid transport (reversible), no gene assigned.
- decanoate [cytoplasm] => decanoate [extracellular]. decanoate (n-C10:0) transport (reversible), no gene assigned.
- decanoate [extracellular] => decanoate [cytoplasm]. decanoate (n-C10:0) transport, no gene assigned.
- laurate [cytoplasm] => laurate [peroxisome]. fatty acid transport, no gene assigned.
- laurate [peroxisome] => laurate [cytoplasm]. fatty acid transport (reversible), no gene assigned.
- laurate [cytoplasm] => laurate [endoplasmic reticulum membrane]. laurate transport, cytoplasm-ER membrane, no gene assigned.
- laurate [endoplasmic reticulum membrane] => laurate [lipid particle]. laurate transport, ER membrane-lipid particle, no gene assigned.
- laurate [lipid particle] => laurate [endoplasmic reticulum membrane]. laurate transport, ER membrane-lipid particle (reversible), no gene assigned.
- laurate [endoplasmic reticulum membrane] => laurate [cytoplasm]. laurate transport, cytoplasm-ER membrane (reversible), no gene assigned.
- laurate [cytoplasm] => laurate [extracellular]. laurate (n-C12:0) transport (reversible), no gene assigned.
- laurate [extracellular] => laurate [cytoplasm]. laurate (n-C12:0) transport, no gene assigned.
- octanoate [cytoplasm] => octanoate [peroxisome]. fatty acid transport, no gene assigned.
- octanoate [peroxisome] => octanoate [cytoplasm]. fatty acid transport (reversible), no gene assigned.
- octanoate [cytoplasm] => octanoate [extracellular]. octanoate (n-C8:0) transport (reversible), no gene assigned.
- octanoate [extracellular] => octanoate [cytoplasm]. octanoate (n-C8:0) transport, no gene assigned.
- glycerol 3-phosphate [cytoplasm] => glycerol 3-phosphate [mitochondrion]. glycerol-3-phosphate shuttle, no gene assigned.
- glycerol 3-phosphate [mitochondrion] => glycerol 3-phosphate [mitochondrial membrane]. glycerol 3-phosphate transport, mitochondrion-mitochondrial membrane, no gene assigned.
- glycerol 3-phosphate [mitochondrial membrane] => glycerol 3-phosphate [mitochondrion]. glycerol 3-phosphate transport, mitochondrion-mitochondrial membrane (reversible), no gene assigned.
- glycerol 3-phosphate [mitochondrion] => glycerol 3-phosphate [cytoplasm]. glycerol-3-phosphate shuttle (reversible), no gene assigned.
- glycerol 3-phosphate [cytoplasm] => glycerol 3-phosphate [endoplasmic reticulum membrane]. glycerol 3-phosphate transport, cytoplasm-ER membrane, no gene assigned.
- glycerol 3-phosphate [endoplasmic reticulum membrane] => glycerol 3-phosphate [cytoplasm]. glycerol 3-phosphate transport, cytoplasm-ER membrane (reversible), no gene assigned.
- glycerol 3-phosphate [cytoplasm] => glycerol 3-phosphate [lipid particle]. glycerol 3-phosphate transport, cytoplasm-lipid particle, no gene assigned.
- glycerol 3-phosphate [lipid particle] => glycerol 3-phosphate [cytoplasm]. glycerol 3-phosphate transport, cytoplasm-lipid particle (reversible), no gene assigned.
- glycolaldehyde [cytoplasm] => glycolaldehyde [mitochondrion]. glycoaldehyde transport, no gene assigned.
- glycolaldehyde [mitochondrion] => glycolaldehyde [cytoplasm]. glycoaldehyde transport (reversible), no gene assigned.
- glycolaldehyde [cytoplasm] => glycolaldehyde [extracellular]. glycoaldehyde transport (reversible), no gene assigned.
- glycolaldehyde [extracellular] => glycolaldehyde [cytoplasm]. glycoaldehyde transport, no gene assigned.
- glyoxylate [cytoplasm] => glyoxylate [extracellular]. glyoxylate transport, no gene assigned.
- glyoxylate [extracellular] => glyoxylate [cytoplasm]. glyoxylate transport (reversible), no gene assigned.
- glyoxylate [cytoplasm] => glyoxylate [peroxisome]. glyoxylate transport, no gene assigned.
- glyoxylate [peroxisome] => glyoxylate [cytoplasm]. glyoxylate transport (reversible), no gene assigned.
- hexacosanoyl-CoA [cytoplasm] => hexacosanoyl-CoA [endoplasmic reticulum]. hexacosanoyl-CoA transport, no gene assigned.
- hexacosanoyl-CoA [endoplasmic reticulum] => hexacosanoyl-CoA [cytoplasm]. hexacosanoyl-CoA transport (reversible), no gene assigned.
- hexacosanoyl-CoA [cytoplasm] => hexacosanoyl-CoA [endoplasmic reticulum membrane]. hexacosanoyl-CoA transport, cytoplasm-ER membrane, no gene assigned.
- hexacosanoyl-CoA [endoplasmic reticulum membrane] => hexacosanoyl-CoA [cytoplasm]. hexacosanoyl-CoA transport, cytoplasm-ER membrane (reversible), no gene assigned.
- hexacosanoyl-CoA [cytoplasm] => hexacosanoyl-CoA [lipid particle]. hexacosanoyl-CoA transport, lipid particle-cytoplasm (reversible), no gene assigned.
- hexacosanoyl-CoA [lipid particle] => hexacosanoyl-CoA [cytoplasm]. hexacosanoyl-CoA transport, lipid particle-cytoplasm, no gene assigned.
- hexacosanoyl-CoA [cytoplasm] => hexacosanoyl-CoA [cell envelope]. hexacosanoyl-CoA transport, cell envelope-cytoplasm (reversible), no gene assigned.
- hexacosanoyl-CoA [cell envelope] => hexacosanoyl-CoA [cytoplasm]. hexacosanoyl-CoA transport, cell envelope-cytoplasm, no gene assigned.
- 3-hydroxy-3-methylglutaryl-CoA [cytoplasm] => 3-hydroxy-3-methylglutaryl-CoA [mitochondrion]. hydroxymethylglutaryl-CoA transport, no gene assigned.
- 3-hydroxy-3-methylglutaryl-CoA [mitochondrion] => 3-hydroxy-3-methylglutaryl-CoA [cytoplasm]. hydroxymethylglutaryl-CoA transport (reversible), no gene assigned.
- hypoxanthine [extracellular] => hypoxanthine [cytoplasm]. hypoxanthine transport, no gene assigned.
- hypoxanthine [cytoplasm] => hypoxanthine [extracellular]. hypoxanthine transport (reversible), no gene assigned.
- indol-3-ylacetaldehyde [cytoplasm] => indol-3-ylacetaldehyde [mitochondrion]. indole-3-acetaldehyde transport, no gene assigned.
- indol-3-ylacetaldehyde [mitochondrion] => indol-3-ylacetaldehyde [cytoplasm]. indole-3-acetaldehyde transport (reversible), no gene assigned.
- indol-3-ylacetaldehyde [cytoplasm] => indol-3-ylacetaldehyde [extracellular]. indole-3-acetaldehyde transport, no gene assigned.
- indol-3-ylacetaldehyde [extracellular] => indol-3-ylacetaldehyde [cytoplasm]. indole-3-acetaldehyde transport (reversible), no gene assigned.
- myo-inositol hexakisphosphate [cytoplasm] => myo-inositol hexakisphosphate [nucleus]. inositol hexakisphosphate transport, no gene assigned.
- myo-inositol hexakisphosphate [nucleus] => myo-inositol hexakisphosphate [cytoplasm]. inositol hexakisphosphate transport (reversible), no gene assigned.
- myo-inositol hexakisphosphate [cytoplasm] => myo-inositol hexakisphosphate [extracellular]. myo-inositol phosphate transport via diffusion (extracellular to periplasm) (reversible), no gene assigned.
- myo-inositol hexakisphosphate [extracellular] => myo-inositol hexakisphosphate [cytoplasm]. myo-inositol phosphate transport via diffusion (extracellular to periplasm), no gene assigned.
- L-arabinitol [extracellular] => L-arabinitol [cytoplasm]. L-arabinitol transport, no gene assigned.
- L-arabinitol [cytoplasm] => L-arabinitol [extracellular]. L-arabinitol transport (reversible), no gene assigned.
- L-arabinose [extracellular] => L-arabinose [cytoplasm]. L-arabinoase transport, no gene assigned.
- L-arabinose [cytoplasm] => L-arabinose [extracellular]. L-arabinoase transport (reversible), no gene assigned.
- erythro-4-hydroxy-L-glutamic acid [cytoplasm] => erythro-4-hydroxy-L-glutamic acid [mitochondrion]. L-erythro-4-hydroxyglutamate transport, no gene assigned.
- erythro-4-hydroxy-L-glutamic acid [mitochondrion] => erythro-4-hydroxy-L-glutamic acid [cytoplasm]. L-erythro-4-hydroxyglutamate transport (reversible), no gene assigned.
- erythro-4-hydroxy-L-glutamic acid [cytoplasm] => erythro-4-hydroxy-L-glutamic acid [peroxisome]. L-erythro-4-hydroxyglutamate transport, no gene assigned.
- erythro-4-hydroxy-L-glutamic acid [peroxisome] => erythro-4-hydroxy-L-glutamic acid [cytoplasm]. L-erythro-4-hydroxyglutamate transport (reversible), no gene assigned.
- L-homoserine [extracellular] => L-homoserine [cytoplasm]. L-homoserine transport, no gene assigned.
- L-homoserine [cytoplasm] => L-homoserine [extracellular]. L-homoserine transport (reversible), no gene assigned.
- L-glucitol [extracellular] => L-glucitol [cytoplasm]. L-sorbitol transport, no gene assigned.
- L-glucitol [cytoplasm] => L-glucitol [extracellular]. L-sorbitol transport (reversible), no gene assigned.
- L-sorbose [extracellular] => L-sorbose [cytoplasm]. L-sorbose transport, no gene assigned.
- L-sorbose [cytoplasm] => L-sorbose [extracellular]. L-sorbose transport (reversible), no gene assigned.
- phenylacetaldehyde [cytoplasm] => phenylacetaldehyde [extracellular]. phenylacetaldehyde transport, no gene assigned.
- phenylacetaldehyde [extracellular] => phenylacetaldehyde [cytoplasm]. phenylacetaldehyde transport (reversible), no gene assigned.
- phenylacetaldehyde [cytoplasm] => phenylacetaldehyde [mitochondrion]. phenylacetaldehyde transport, no gene assigned.
- phenylacetaldehyde [mitochondrion] => phenylacetaldehyde [cytoplasm]. phenylacetaldehyde transport (reversible), no gene assigned.
- protoporphyrinogen [cytoplasm] => protoporphyrinogen [mitochondrion]. protoporphyrinogen IX transport, no gene assigned.
- protoporphyrinogen [mitochondrion] => protoporphyrinogen [cytoplasm]. protoporphyrinogen IX transport (reversible), no gene assigned.
- PRPP [cytoplasm] => PRPP [mitochondrion]. PRPP transport, no gene assigned.
- PRPP [mitochondrion] => PRPP [cytoplasm]. PRPP transport (reversible), no gene assigned.
- quinolinate [cytoplasm] => quinolinate [mitochondrion]. quinolinate transport, no gene assigned.
- quinolinate [mitochondrion] => quinolinate [cytoplasm]. quinolinate transport (reversible), no gene assigned.
- TRX1 [cytoplasm] => TRX1 [peroxisome]. reduced thioredoxin transport, no gene assigned.
- TRX1 [peroxisome] => TRX1 [cytoplasm]. reduced thioredoxin transport (reversible), no gene assigned.
- squalene [cytoplasm] => squalene [endoplasmic reticulum]. squalene transport, no gene assigned.
- squalene [endoplasmic reticulum] => squalene [cytoplasm]. squalene transport (reversible), no gene assigned.
- (S)-2,3-epoxysqualene [endoplasmic reticulum] => (S)-2,3-epoxysqualene [cytoplasm]. squalene-2,3-epoxide transport, no gene assigned.
- (S)-2,3-epoxysqualene [cytoplasm] => (S)-2,3-epoxysqualene [endoplasmic reticulum]. squalene-2,3-epoxide transport (reversible), no gene assigned.
- succinate [extracellular] => succinate [cytoplasm]. succinate transport, no gene assigned.
- succinate [cytoplasm] => succinate [extracellular]. succinate transport (reversible), no gene assigned.
- tetracosanoyl-CoA [cytoplasm] => tetracosanoyl-CoA [endoplasmic reticulum]. tetracosanoyl-CoA transport, no gene assigned.
- tetracosanoyl-CoA [endoplasmic reticulum] => tetracosanoyl-CoA [cytoplasm]. tetracosanoyl-CoA transport (reversible), no gene assigned.
- tetracosanoyl-CoA [cytoplasm] => tetracosanoyl-CoA [endoplasmic reticulum membrane]. tetracosanoyl-CoA transport, cytoplasm-ER membrane, no gene assigned.
- tetracosanoyl-CoA [endoplasmic reticulum membrane] => tetracosanoyl-CoA [cytoplasm]. tetracosanoyl-CoA transport, cytoplasm-ER membrane (reversible), no gene assigned.
- tetracosanoyl-CoA [cytoplasm] => tetracosanoyl-CoA [lipid particle]. tetracosanoyl-CoA transport, lipid particle-cytoplasm (reversible), no gene assigned.
- tetracosanoyl-CoA [lipid particle] => tetracosanoyl-CoA [cytoplasm]. tetracosanoyl-CoA transport, lipid particle-cytoplasm, no gene assigned.
- tetracosanoyl-CoA [cytoplasm] => tetracosanoyl-CoA [cell envelope]. tetracosanoyl-CoA transport, cell envelope-cytoplasm (reversible), no gene assigned.
- tetracosanoyl-CoA [cell envelope] => tetracosanoyl-CoA [cytoplasm]. tetracosanoyl-CoA transport, cell envelope-cytoplasm, no gene assigned.
- thymidine [extracellular] => thymidine [cytoplasm]. thymidine transport, no gene assigned.
- thymidine [cytoplasm] => thymidine [extracellular]. thymidine transport (reversible), no gene assigned.
- 9H-xanthine [extracellular] => 9H-xanthine [cytoplasm]. xanthine transport, no gene assigned.
- 9H-xanthine [cytoplasm] => 9H-xanthine [extracellular]. xanthine transport (reversible), no gene assigned.
- xylitol [extracellular] => xylitol [cytoplasm]. xylitol transport, no gene assigned.
- xylitol [cytoplasm] => xylitol [extracellular]. xylitol transport (reversible), no gene assigned.
- 14-demethyllanosterol [extracellular] => 14-demethyllanosterol [cytoplasm]. 14-demethyllanosterol transport, no gene assigned.
- 14-demethyllanosterol [cytoplasm] => 14-demethyllanosterol [extracellular]. 14-demethyllanosterol transport (reversible), no gene assigned.
- butyrate [extracellular] => butyrate [cytoplasm]. butyrate (n-C4:0) transport, no gene assigned.
- butyrate [cytoplasm] => butyrate [peroxisome]. butyrate (n-C4:0) transport, cytoplasm-peroxisome, no gene assigned.
- butyrate [peroxisome] => butyrate [cytoplasm]. butyrate (n-C4:0) transport, cytoplasm-peroxisome (reversible), no gene assigned.
- butyrate [cytoplasm] => butyrate [extracellular]. butyrate (n-C4:0) transport (reversible), no gene assigned.
- hexanoate [extracellular] => hexanoate [cytoplasm]. hexanoate (n-C6:0) transport, no gene assigned.
- hexanoate [cytoplasm] => hexanoate [peroxisome]. hexanoate (n-C6:0) transport, cytoplasm-peroxisome, no gene assigned.
- hexanoate [peroxisome] => hexanoate [cytoplasm]. hexanoate (n-C6:0) transport, cytoplasm-peroxisome (reversible), no gene assigned.
- hexanoate [cytoplasm] => hexanoate [extracellular]. hexanoate (n-C6:0) transport (reversible), no gene assigned.
- malonyl-CoA [cytoplasm] => malonyl-CoA [endoplasmic reticulum membrane]. malonyl-CoA transport, cytoplasm-ER membrane, no gene assigned.
- malonyl-CoA [endoplasmic reticulum membrane] => malonyl-CoA [cytoplasm]. malonyl-CoA transport, cytoplasm-ER membrane (reversible), no gene assigned.
- lauroyl-CoA [cytoplasm] => lauroyl-CoA [endoplasmic reticulum membrane]. lauroyl-CoA transport, cytoplasm-ER membrane, no gene assigned.
- lauroyl-CoA [endoplasmic reticulum membrane] => lauroyl-CoA [cytoplasm]. lauroyl-CoA transport, cytoplasm-ER membrane (reversible), no gene assigned.
- lauroyl-CoA [cytoplasm] => lauroyl-CoA [lipid particle]. lauroyl-CoA transport, cytoplasm-lipid particle, no gene assigned.
- lauroyl-CoA [lipid particle] => lauroyl-CoA [cytoplasm]. lauroyl-CoA transport, cytoplasm-lipid particle (reversible), no gene assigned.
- icosanoyl-CoA [cytoplasm] => icosanoyl-CoA [endoplasmic reticulum membrane]. icosanoyl-CoA transport, cytoplasm-ER membrane, no gene assigned.
- icosanoyl-CoA [endoplasmic reticulum membrane] => icosanoyl-CoA [cytoplasm]. icosanoyl-CoA transport, cytoplasm-ER membrane (reversible), no gene assigned.
- icosanoyl-CoA [cytoplasm] => icosanoyl-CoA [cell envelope]. icosanoyl-CoA transport, cell envelope-cytoplasm (reversible), no gene assigned.
- icosanoyl-CoA [cell envelope] => icosanoyl-CoA [cytoplasm]. icosanoyl-CoA transport, cell envelope-cytoplasm, no gene assigned.
- docosanoyl-CoA [cytoplasm] => docosanoyl-CoA [endoplasmic reticulum membrane]. docosanoyl-CoA transport, cytoplasm-ER membrane, no gene assigned.
- docosanoyl-CoA [endoplasmic reticulum membrane] => docosanoyl-CoA [cytoplasm]. docosanoyl-CoA transport, cytoplasm-ER membrane (reversible), no gene assigned.
- docosanoyl-CoA [cytoplasm] => docosanoyl-CoA [lipid particle]. docosanoyl-CoA transport, lipid particle-cytoplasm (reversible), no gene assigned.
- docosanoyl-CoA [lipid particle] => docosanoyl-CoA [cytoplasm]. docosanoyl-CoA transport, lipid particle-cytoplasm, no gene assigned.
- docosanoyl-CoA [cytoplasm] => docosanoyl-CoA [cell envelope]. docosanoyl-CoA transport, cell envelope-cytoplasm (reversible), no gene assigned.
- docosanoyl-CoA [cell envelope] => docosanoyl-CoA [cytoplasm]. docosanoyl-CoA transport, cell envelope-cytoplasm, no gene assigned.
- CTP [cytoplasm] => CTP [endoplasmic reticulum membrane]. CTP transport, cytoplasm-ER membrane, no gene assigned.
- CTP [endoplasmic reticulum membrane] => CTP [cytoplasm]. CTP transport, cytoplasm-ER membrane (reversible), no gene assigned.
- CDP-ethanolamine [cytoplasm] => CDP-ethanolamine [endoplasmic reticulum membrane]. CDP-ethanolamine transport, cytoplasm-ER membrane, no gene assigned.
- CDP-ethanolamine [endoplasmic reticulum membrane] => CDP-ethanolamine [cytoplasm]. CDP-ethanolamine transport, cytoplasm-ER membrane (reversible), no gene assigned.
- CDP-choline [cytoplasm] => CDP-choline [endoplasmic reticulum membrane]. CDP-choline transport, cytoplasm-ER membrane, no gene assigned.
- CDP-choline [endoplasmic reticulum membrane] => CDP-choline [cytoplasm]. CDP-choline transport, cytoplasm-ER membrane (reversible), no gene assigned.
- 1-phosphatidyl-1D-myo-inositol 4,5-bisphosphate (1-16:0, 2-16:1) [cell envelope] => 1-phosphatidyl-1D-myo-inositol 4,5-bisphosphate (1-16:0, 2-16:1) [cytoplasm]. 1-phosphatidyl-1D-myo-inositol 4,5-bisphosphate (1-16:0, 2-16:1) transport, cell envelope-cytoplasm, no gene assigned.
- 1-phosphatidyl-1D-myo-inositol 4,5-bisphosphate (1-16:0, 2-16:1) [cytoplasm] => 1-phosphatidyl-1D-myo-inositol 4,5-bisphosphate (1-16:0, 2-16:1) [cell envelope]. 1-phosphatidyl-1D-myo-inositol 4,5-bisphosphate (1-16:0, 2-16:1) transport, cell envelope-cytoplasm (reversible), no gene assigned.
- 1-phosphatidyl-1D-myo-inositol 4,5-bisphosphate (1-16:0, 2-16:1) [cell envelope] => 1-phosphatidyl-1D-myo-inositol 4,5-bisphosphate (1-16:0, 2-16:1) [endoplasmic reticulum membrane]. 1-phosphatidyl-1D-myo-inositol 4,5-bisphosphate (1-16:0, 2-16:1) transport, cell envelope-ER membrane, no gene assigned.
- 1-phosphatidyl-1D-myo-inositol 4,5-bisphosphate (1-16:0, 2-16:1) [endoplasmic reticulum membrane] => 1-phosphatidyl-1D-myo-inositol 4,5-bisphosphate (1-16:0, 2-16:1) [cell envelope]. 1-phosphatidyl-1D-myo-inositol 4,5-bisphosphate (1-16:0, 2-16:1) transport, cell envelope-ER membrane (reversible), no gene assigned.
- 1-phosphatidyl-1D-myo-inositol 4,5-bisphosphate (1-16:0, 2-16:1) [cytoplasm] => 1-phosphatidyl-1D-myo-inositol 4,5-bisphosphate (1-16:0, 2-16:1) [nucleus]. 1-phosphatidyl-1D-myo-inositol 4,5-bisphosphate (1-16:0, 2-16:1) transport, nucleus-cytoplasm (reversible), no gene assigned.
- 1-phosphatidyl-1D-myo-inositol 4,5-bisphosphate (1-16:0, 2-16:1) [nucleus] => 1-phosphatidyl-1D-myo-inositol 4,5-bisphosphate (1-16:0, 2-16:1) [cytoplasm]. 1-phosphatidyl-1D-myo-inositol 4,5-bisphosphate (1-16:0, 2-16:1) transport, nucleus-cytoplasm, no gene assigned.
- 1-phosphatidyl-1D-myo-inositol 4,5-bisphosphate (1-16:1, 2-16:1) [cell envelope] => 1-phosphatidyl-1D-myo-inositol 4,5-bisphosphate (1-16:1, 2-16:1) [cytoplasm]. 1-phosphatidyl-1D-myo-inositol 4,5-bisphosphate (1-16:1, 2-16:1) transport, cell envelope-cytoplasm, no gene assigned.
- 1-phosphatidyl-1D-myo-inositol 4,5-bisphosphate (1-16:1, 2-16:1) [cytoplasm] => 1-phosphatidyl-1D-myo-inositol 4,5-bisphosphate (1-16:1, 2-16:1) [cell envelope]. 1-phosphatidyl-1D-myo-inositol 4,5-bisphosphate (1-16:1, 2-16:1) transport, cell envelope-cytoplasm (reversible), no gene assigned.
- 1-phosphatidyl-1D-myo-inositol 4,5-bisphosphate (1-16:1, 2-16:1) [cell envelope] => 1-phosphatidyl-1D-myo-inositol 4,5-bisphosphate (1-16:1, 2-16:1) [endoplasmic reticulum membrane]. 1-phosphatidyl-1D-myo-inositol 4,5-bisphosphate (1-16:1, 2-16:1) transport, cell envelope-ER membrane, no gene assigned.
- 1-phosphatidyl-1D-myo-inositol 4,5-bisphosphate (1-16:1, 2-16:1) [endoplasmic reticulum membrane] => 1-phosphatidyl-1D-myo-inositol 4,5-bisphosphate (1-16:1, 2-16:1) [cell envelope]. 1-phosphatidyl-1D-myo-inositol 4,5-bisphosphate (1-16:1, 2-16:1) transport, cell envelope-ER membrane (reversible), no gene assigned.
- 1-phosphatidyl-1D-myo-inositol 4,5-bisphosphate (1-16:1, 2-16:1) [cytoplasm] => 1-phosphatidyl-1D-myo-inositol 4,5-bisphosphate (1-16:1, 2-16:1) [nucleus]. 1-phosphatidyl-1D-myo-inositol 4,5-bisphosphate (1-16:1, 2-16:1) transport, nucleus-cytoplasm (reversible), no gene assigned.
- 1-phosphatidyl-1D-myo-inositol 4,5-bisphosphate (1-16:1, 2-16:1) [nucleus] => 1-phosphatidyl-1D-myo-inositol 4,5-bisphosphate (1-16:1, 2-16:1) [cytoplasm]. 1-phosphatidyl-1D-myo-inositol 4,5-bisphosphate (1-16:1, 2-16:1) transport, nucleus-cytoplasm, no gene assigned.
- 1-phosphatidyl-1D-myo-inositol 4,5-bisphosphate (1-18:0, 2-16:1) [cell envelope] => 1-phosphatidyl-1D-myo-inositol 4,5-bisphosphate (1-18:0, 2-16:1) [cytoplasm]. 1-phosphatidyl-1D-myo-inositol 4,5-bisphosphate (1-18:0, 2-16:1) transport, cell envelope-cytoplasm, no gene assigned.
- 1-phosphatidyl-1D-myo-inositol 4,5-bisphosphate (1-18:0, 2-16:1) [cytoplasm] => 1-phosphatidyl-1D-myo-inositol 4,5-bisphosphate (1-18:0, 2-16:1) [cell envelope]. 1-phosphatidyl-1D-myo-inositol 4,5-bisphosphate (1-18:0, 2-16:1) transport, cell envelope-cytoplasm (reversible), no gene assigned.
- 1-phosphatidyl-1D-myo-inositol 4,5-bisphosphate (1-18:0, 2-16:1) [cell envelope] => 1-phosphatidyl-1D-myo-inositol 4,5-bisphosphate (1-18:0, 2-16:1) [endoplasmic reticulum membrane]. 1-phosphatidyl-1D-myo-inositol 4,5-bisphosphate (1-18:0, 2-16:1) transport, cell envelope-ER membrane, no gene assigned.
- 1-phosphatidyl-1D-myo-inositol 4,5-bisphosphate (1-18:0, 2-16:1) [endoplasmic reticulum membrane] => 1-phosphatidyl-1D-myo-inositol 4,5-bisphosphate (1-18:0, 2-16:1) [cell envelope]. 1-phosphatidyl-1D-myo-inositol 4,5-bisphosphate (1-18:0, 2-16:1) transport, cell envelope-ER membrane (reversible), no gene assigned.
- 1-phosphatidyl-1D-myo-inositol 4,5-bisphosphate (1-18:0, 2-16:1) [cytoplasm] => 1-phosphatidyl-1D-myo-inositol 4,5-bisphosphate (1-18:0, 2-16:1) [nucleus]. 1-phosphatidyl-1D-myo-inositol 4,5-bisphosphate (1-18:0, 2-16:1) transport, nucleus-cytoplasm (reversible), no gene assigned.
- 1-phosphatidyl-1D-myo-inositol 4,5-bisphosphate (1-18:0, 2-16:1) [nucleus] => 1-phosphatidyl-1D-myo-inositol 4,5-bisphosphate (1-18:0, 2-16:1) [cytoplasm]. 1-phosphatidyl-1D-myo-inositol 4,5-bisphosphate (1-18:0, 2-16:1) transport, nucleus-cytoplasm, no gene assigned.
- 1-phosphatidyl-1D-myo-inositol 4,5-bisphosphate (1-18:1, 2-16:1) [cell envelope] => 1-phosphatidyl-1D-myo-inositol 4,5-bisphosphate (1-18:1, 2-16:1) [cytoplasm]. 1-phosphatidyl-1D-myo-inositol 4,5-bisphosphate (1-18:1, 2-16:1) transport, cell envelope-cytoplasm, no gene assigned.
- 1-phosphatidyl-1D-myo-inositol 4,5-bisphosphate (1-18:1, 2-16:1) [cytoplasm] => 1-phosphatidyl-1D-myo-inositol 4,5-bisphosphate (1-18:1, 2-16:1) [cell envelope]. 1-phosphatidyl-1D-myo-inositol 4,5-bisphosphate (1-18:1, 2-16:1) transport, cell envelope-cytoplasm (reversible), no gene assigned.
- 1-phosphatidyl-1D-myo-inositol 4,5-bisphosphate (1-18:1, 2-16:1) [cell envelope] => 1-phosphatidyl-1D-myo-inositol 4,5-bisphosphate (1-18:1, 2-16:1) [endoplasmic reticulum membrane]. 1-phosphatidyl-1D-myo-inositol 4,5-bisphosphate (1-18:1, 2-16:1) transport, cell envelope-ER membrane, no gene assigned.
- 1-phosphatidyl-1D-myo-inositol 4,5-bisphosphate (1-18:1, 2-16:1) [endoplasmic reticulum membrane] => 1-phosphatidyl-1D-myo-inositol 4,5-bisphosphate (1-18:1, 2-16:1) [cell envelope]. 1-phosphatidyl-1D-myo-inositol 4,5-bisphosphate (1-18:1, 2-16:1) transport, cell envelope-ER membrane (reversible), no gene assigned.
- 1-phosphatidyl-1D-myo-inositol 4,5-bisphosphate (1-18:1, 2-16:1) [cytoplasm] => 1-phosphatidyl-1D-myo-inositol 4,5-bisphosphate (1-18:1, 2-16:1) [nucleus]. 1-phosphatidyl-1D-myo-inositol 4,5-bisphosphate (1-18:1, 2-16:1) transport, nucleus-cytoplasm (reversible), no gene assigned.
- 1-phosphatidyl-1D-myo-inositol 4,5-bisphosphate (1-18:1, 2-16:1) [nucleus] => 1-phosphatidyl-1D-myo-inositol 4,5-bisphosphate (1-18:1, 2-16:1) [cytoplasm]. 1-phosphatidyl-1D-myo-inositol 4,5-bisphosphate (1-18:1, 2-16:1) transport, nucleus-cytoplasm, no gene assigned.
- 1-phosphatidyl-1D-myo-inositol 4,5-bisphosphate (1-16:0, 2-18:1) [cell envelope] => 1-phosphatidyl-1D-myo-inositol 4,5-bisphosphate (1-16:0, 2-18:1) [cytoplasm]. 1-phosphatidyl-1D-myo-inositol 4,5-bisphosphate (1-16:0, 2-18:1) transport, cell envelope-cytoplasm, no gene assigned.
- 1-phosphatidyl-1D-myo-inositol 4,5-bisphosphate (1-16:0, 2-18:1) [cytoplasm] => 1-phosphatidyl-1D-myo-inositol 4,5-bisphosphate (1-16:0, 2-18:1) [cell envelope]. 1-phosphatidyl-1D-myo-inositol 4,5-bisphosphate (1-16:0, 2-18:1) transport, cell envelope-cytoplasm (reversible), no gene assigned.
- 1-phosphatidyl-1D-myo-inositol 4,5-bisphosphate (1-16:0, 2-18:1) [cell envelope] => 1-phosphatidyl-1D-myo-inositol 4,5-bisphosphate (1-16:0, 2-18:1) [endoplasmic reticulum membrane]. 1-phosphatidyl-1D-myo-inositol 4,5-bisphosphate (1-16:0, 2-18:1) transport, cell envelope-ER membrane, no gene assigned.
- 1-phosphatidyl-1D-myo-inositol 4,5-bisphosphate (1-16:0, 2-18:1) [endoplasmic reticulum membrane] => 1-phosphatidyl-1D-myo-inositol 4,5-bisphosphate (1-16:0, 2-18:1) [cell envelope]. 1-phosphatidyl-1D-myo-inositol 4,5-bisphosphate (1-16:0, 2-18:1) transport, cell envelope-ER membrane (reversible), no gene assigned.
- 1-phosphatidyl-1D-myo-inositol 4,5-bisphosphate (1-16:0, 2-18:1) [cytoplasm] => 1-phosphatidyl-1D-myo-inositol 4,5-bisphosphate (1-16:0, 2-18:1) [nucleus]. 1-phosphatidyl-1D-myo-inositol 4,5-bisphosphate (1-16:0, 2-18:1) transport, nucleus-cytoplasm (reversible), no gene assigned.
- 1-phosphatidyl-1D-myo-inositol 4,5-bisphosphate (1-16:0, 2-18:1) [nucleus] => 1-phosphatidyl-1D-myo-inositol 4,5-bisphosphate (1-16:0, 2-18:1) [cytoplasm]. 1-phosphatidyl-1D-myo-inositol 4,5-bisphosphate (1-16:0, 2-18:1) transport, nucleus-cytoplasm, no gene assigned.
- 1-phosphatidyl-1D-myo-inositol 4,5-bisphosphate (1-16:1, 2-18:1) [cell envelope] => 1-phosphatidyl-1D-myo-inositol 4,5-bisphosphate (1-16:1, 2-18:1) [cytoplasm]. 1-phosphatidyl-1D-myo-inositol 4,5-bisphosphate (1-16:1, 2-18:1) transport, cell envelope-cytoplasm, no gene assigned.
- 1-phosphatidyl-1D-myo-inositol 4,5-bisphosphate (1-16:1, 2-18:1) [cytoplasm] => 1-phosphatidyl-1D-myo-inositol 4,5-bisphosphate (1-16:1, 2-18:1) [cell envelope]. 1-phosphatidyl-1D-myo-inositol 4,5-bisphosphate (1-16:1, 2-18:1) transport, cell envelope-cytoplasm (reversible), no gene assigned.
- 1-phosphatidyl-1D-myo-inositol 4,5-bisphosphate (1-16:1, 2-18:1) [cell envelope] => 1-phosphatidyl-1D-myo-inositol 4,5-bisphosphate (1-16:1, 2-18:1) [endoplasmic reticulum membrane]. 1-phosphatidyl-1D-myo-inositol 4,5-bisphosphate (1-16:1, 2-18:1) transport, cell envelope-ER membrane, no gene assigned.

Subsystem: Transport